One subsystem of Path2Models BMID000000142392, a genome-scale metabolic model of Borrelia burgdorferi (strain N40): 1 reaction and 1 gene.
The model assigns no subsystems; reactions are grouped by the KEGG pathway of their KEGG reaction, so a group may be only a fragment of its pathway. Arrows are two-way because the pipeline did not curate directions.

1. Acetyl-CoA:acetyl-CoA C-acetyltransferase, EC 2.3.1.16, 2.3.1.9
   CoA + acetoacetyl-CoA(4-) <-> 2 acetyl-CoA(4-)  (intracellular)
   Genes: BbuN40_0109
   KEGG R00238

Subsystem: Tryptophan metabolism